A KEGG organism pathway
Organism: Mesorhizobium sp. WSM4906 (Prokaryotes > Bacteria > Alphaproteobacteria > Mesorhizobium)
Derived from the reference map by orthology, which does not show that the pathway is active here.
Only part of this genome's gene assignments is listed here.

Reactions
Sulfate <=> Adenylyl sulfate. ATP + Sulfate <=> Diphosphate + Adenylyl sulfate (R00529, EC 2.7.7.4). Catalysed by bifunctional enzyme CysN/CysC: cysN (QAZ22_27945); sulfate adenylyltransferase subunit 2: cysD (QAZ22_27950).
Adenylyl sulfate => 3'-Phosphoadenylyl sulfate. ATP + Adenylyl sulfate <=> ADP + 3'-Phosphoadenylyl sulfate (R00509, EC 2.7.1.25). Catalysed by bifunctional enzyme CysN/CysC: cysN.
L-Serine => O-Acetyl-L-serine. L-Serine + Acetyl-CoA <=> O-Acetyl-L-serine + CoA (R00586, EC 2.3.1.30). Catalysed by serine O-acetyltransferase: cysE (QAZ22_18975).
S,S-Dimethyl-beta-propiothetin <=> Dimethyl sulfide + Acrylic acid (R02574, EC 4.4.1.3). Catalysed by dimethylpropiothetin dethiomethylase: QAZ22_17615.
3'-Phosphoadenylyl sulfate => Adenylyl sulfate. 3'-Phosphoadenylyl sulfate + H2O <=> Adenylyl sulfate + Orthophosphate (R00508, EC 3.1.3.7). Catalysed by 3'(2'), 5'-bisphosphate nucleotidase: cysQ (QAZ22_27940).
Thiosulfate => Sulfite. Thiosulfate + Cyanide ion <=> Sulfite + Thiocyanate (R01931, EC 2.8.1.1). Catalysed by thiosulfate/3-mercaptopyruvate sulfurtransferase: sseA (QAZ22_21035).
Alkanesulfonate => Sulfite. Alkanesulfonate + Reduced FMN + Oxygen <=> Aldehyde + FMN + Sulfite + H2O (R07210, EC 1.14.14.5). Catalysed by FMN reductase: msuE (QAZ22_12965).
Methanesulfonic acid => Sulfite. Methanesulfonic acid + Reduced FMN + Oxygen <=> FMN + Sulfite + H2O + Formaldehyde (R10206, EC 1.14.14.34, 1.14.14.5). Catalysed by FMN reductase: msuE.

Other genes on the map
cysT (QAZ22_15945): sulfate/thiosulfate transport system permease protein [K02046]
tauA (QAZ22_04005): taurine transport system substrate-binding protein [K15551]

The pathway described above: Sulfur metabolism - Mesorhizobium sp. WSM4906
KEGG pathway mewm00920
Class: Metabolism > Energy metabolism

Modules complete in this genome
Cysteine biosynthesis, serine => cysteine (M00021)
